One subsystem of B_longum_NCC2705 (cumbof/muODE), a genome-scale metabolic model of an organism or community that the file does not name: 7 reactions and 4 genes.

reaction | equation | compartment | EC | gene rule | PMID
ATP:L-aspartate 4-phosphotransferase | ATP + L-Aspartate ⇌ ADP + 4-Phospho-L-aspartate | cytosol | 2.7.2.4 | - | -
L-Aspartate-4-semialdehyde:NADP+ oxidoreductase (phosphorylating) | Phosphate + NADP + L-Aspartate4-semialdehyde ⇌ H+ + NADPH + 4-Phospho-L-aspartate | cytosol | 1.2.1.11 | NC_004307_2_1215 | -
L-Aspartate-4-semialdehyde hydro-lyase (adding pyruvate and cyclizing) | Pyruvate + L-Aspartate4-semialdehyde → H+ + H2O + (2S,4S)-4-Hydroxy-2,3,4,5-tetrahydrodipicolinate | cytosol | 4.3.3.7 | NC_004307_2_890 | -
2,3,4,5-Tetrahydrodipicolinate:NAD+ oxidoreductase | H+ + NADH + (2S,4S)-4-Hydroxy-2,3,4,5-tetrahydrodipicolinate → H2O + NAD + tetrahydrodipicolinate | cytosol | 1.17.1.8 | NC_004307_2_891 | -
2,3,4,5-Tetrahydrodipicolinate:NADP+ oxidoreductase | H+ + NADPH + (2S,4S)-4-Hydroxy-2,3,4,5-tetrahydrodipicolinate → H2O + NADP + tetrahydrodipicolinate | cytosol | 1.17.1.8 | NC_004307_2_891 | -
LL-2,6-Diaminoheptanedioate 2-epimerase | LL-2,6-Diaminopimelate ⇌ meso-2,6-Diaminopimelate | cytosol | 5.1.1.7 | - | -
meso-2,6-diaminoheptanedioate carboxy-lyase (L-lysine-forming) | H+ + meso-2,6-Diaminopimelate → CO2 + L-Lysine | cytosol | 4.1.1.20 | NC_004307_2_1529 | -

Subsystem: L-lysine biosynthesis VI